Valine, leucine and isoleucine degradation in Gardnerella vaginalis
Subsystem of 2702.169 (emmamglass/bacterialvaginosis_interactions), a genome-scale metabolic model of Gardnerella vaginalis. It holds 4 reactions and 3 genes.
The model file names no subsystems; reactions are grouped by the subsystem or pathway that their identifiers have in BiGG, VMH, KEGG or MetaCyc, so a group may be only a fragment of its pathway.
Identifiers like gvg:HMPREF0421_21230 are KEGG genes, often of other species, which seem to stand in for this genome's matching genes.

1. Propionyl-Coa Carboxylase (rxn20619_c), EC 6.4.1.3
   ATP + Propionyl-CoA + H2CO3 → D-methylmalonyl-CoA + ADP + Phosphate + H+  (cytosol)
   Genes: gvg:HMPREF0421_21230 or gvh:HMPREF9231_0304

2. Valine Transaminase (rxn38055_c), EC 2.6.1.42, 2.6.1.6
   2-Oxoglutarate + L-Valine ⇌ L-Glutamate + 3-Methyl-2-oxobutanoate  (cytosol)
   Genes: gvh:HMPREF9231_0841

3. Isoleucine Transaminase (rxn38053_c), EC 2.6.1.42
   L-Isoleucine + 2-Oxoglutarate ⇌ 3MOP + L-Glutamate  (cytosol)
   Genes: gvh:HMPREF9231_0841

4. BRANCHED-CHAINAMINOTRANSFERLEU-RXN (rxn38054_c), EC 2.6.1.42, 2.6.1.6, 2.6.1.67
   L-Leucine + 2-Oxoglutarate ⇌ 4MOP + L-Glutamate  (cytosol)
   Genes: gvh:HMPREF9231_0841